One subsystem of The Consensus Genome-Scale Metabolic Model of Yeast (hongzhonglu/digital_cell_course), a genome-scale metabolic model of Saccharomyces cerevisiae S288C: 6 reactions.

- H2O [cytoplasm] <=> H2O [Golgi membrane]. H2O transport, cytoplasm-Golgi membrane, no gene assigned. MetaNetX MNXR98641.
- phosphate [cytoplasm] <=> phosphate [Golgi membrane]. phosphate transport, cytoplasm-Golgi membrane, no gene assigned. MetaNetX MNXR102871.
- H+ [cytoplasm] <=> H+ [Golgi membrane]. H+ transport, cytoplasm-Golgi membrane, no gene assigned. MetaNetX MNXR100765.
- CO2 [cytoplasm] <=> CO2 [Golgi membrane]. carbon dioxide transport, cytoplasm-Golgi membrane, no gene assigned. MetaNetX MNXR96810.
- ATP [cytoplasm] <=> ATP [Golgi membrane]. ATP transport, cytoplasm-Golgi membrane, no gene assigned. MetaNetX MNXR96140.
- ADP [cytoplasm] <=> ADP [Golgi membrane]. ADP transport, cytoplasm-Golgi membrane, no gene assigned. MetaNetX MNXR95484.

Subsystem: Transport [c, gm]